GCA_029023785.1 (dienerlab/2026_strain_course): NAD de novo biosynthesis I (from aspartate)
Organism: an organism or community that the file does not name
3 reactions and 2 genes.

- ATP + Nicotinamide ribonucleotide ⇌ PPi + NAD in the cytosol. ATP:nicotinamide-nucleotide adenylyltransferase (EC 2.7.7.18), encoded by CP118955_1_1665. KEGG R00137; MetaNetX MNXR95841.
- ATP + Nicotinate ribonucleotide ⇌ PPi + Deamido-NAD in the cytosol. ATP:nicotinamide-nucleotide adenylyltransferase (EC 2.7.7.18), encoded by CP118955_1_1665. KEGG R03005; MetaNetX MNXR101978.
- ATP + NH3 + Deamido-NAD → PPi + 2 H+ + NAD + AMP in the cytosol. deamido-NAD+:ammonia ligase (AMP-forming) (EC 6.3.1.5), encoded by CP118955_1_2027. KEGG R00189; MetaNetX MNXR101897.

Genes: CP118955_1_1665, CP118955_1_2027